GCA_013009555.1 (dienerlab/2026_strain_course): S-adenosyl-L-methionine salvage I
Organism: an organism or community that the file does not name
6 reactions and 3 genes.

reaction | equation | compartment | EC | gene rule | PMID
S-(5-deoxy-D-ribos-5-yl)-L-homocysteine homocysteine-lyase | H2O + S-Ribosylhomocysteine <-> Homocysteine + D-Ribose | cytosol | 4.4.1.21 | CP046176_1_4267 | -
5-Methyltetrahydropteroyltri-L-glutamate:L-homocysteine S-methyltransferase | Homocysteine + 5-Methyltetrahydropteroyltri-L-glutamate -> L-Methionine + Tetrahydropteroyltri-L-glutamate | cytosol | 2.1.1.14 | - | -
ATP:L-methionine S-adenosyltransferase | H2O + ATP + L-Methionine -> H+ + Phosphate + PPi + S-Adenosyl-L-methionine | cytosol | 2.5.1.6 | CP046176_1_4590 | -
5-methyltetrahydropteroyltri-L-glutamate:L-selenohomocysteine Se-methyltransferase | 5-Methyltetrahydropteroyltri-L-glutamate + Selenohomocysteine <-> Tetrahydropteroyltri-L-glutamate + Selenomethionine | cytosol | 2.1.1.13 | CP046176_1_1310 | -
ATP:L-selenomethione S-adenosyltransferase | H2O + ATP + Selenomethionine -> H+ + Phosphate + PPi + Se-Adenosylselenomethionine | cytosol | 2.5.1.6 | CP046176_1_4590 | -
S-ribosylhomocysteine lyase | S-Ribosylhomocysteine <-> Homocysteine + 4-5-dihydroxy-2-3-pentanedione | cytosol | 4.4.1.21 | CP046176_1_4267 | -